Reactions with no subsystem in Pseudomonas mendocina (strain ymp) (part 4 of 6)
Subsystem of Path2Models BMID000000140795, a genome-scale metabolic model of Pseudomonas mendocina (strain ymp). It holds 846 reactions and 636 genes.

- a (1'-hydroxy-3',5'-dioxo-2'-(3''-oxobutanoyl)cyclohexyl)-3,5-dioxohexanethioate-[PKS-acp] + NADPH ⇌ a (1',5'-dihydroxy-3'-oxo-2'-(3''-oxobutanoyl)cyclohexyl)-3,5-dioxohexanethioate-[PKS-acp] + NADP(+) in the intracellular. MNXR24381_i (EC 1.3.1.-), encoded by MetaCyc_GHR6_67_MONOMER or MetaCyc_GHR6_614_MONOMER or MetaCyc_GHR6_904_MONOMER or MetaCyc_GHR6_1272_MONOMER or MetaCyc_GHR6_3199_MONOMER or MetaCyc_GHR6_3214_MONOMER.
- glycolaldehyde + H(+) + NADPH ⇌ ethylene glycol + NADP(+) in the intracellular. RXN-14023, encoded by MetaCyc_GHR6_226_MONOMER or MetaCyc_GHR6_440_MONOMER or MetaCyc_GHR6_678_MONOMER or MetaCyc_GHR6_1993_MONOMER or MetaCyc_GHR6_3262_MONOMER or MetaCyc_GHR6_4260_MONOMER.
- H(+) + H(+) + apo-4'-lycopenoate + NADPH ⇌ apo-4'-lycopenal + H2O + NADP(+) in the intracellular. MNXR62516_i (EC 1.2.1.-), encoded by MetaCyc_GHR6_226_MONOMER or MetaCyc_GHR6_440_MONOMER or MetaCyc_GHR6_678_MONOMER or MetaCyc_GHR6_1993_MONOMER or MetaCyc_GHR6_3262_MONOMER or MetaCyc_GHR6_4260_MONOMER.
- H(+) + 3alpha,12alpha-dihydroxy-7-oxo-5beta-cholanate + NADPH ⇌ 7-epicholate + NADP(+) in the intracellular. MNXR9994_i (EC 1.1.1.201), no gene assigned.
- H(+) + 3alpha,7alpha-dihydroxy-12-oxo-5beta-cholanate + NADPH ⇌ 3alpha,7alpha,12beta-trihydroxy-5beta-cholanate + NADP(+) in the intracellular. 12beta-hydroxysteroid:NADP+ 12-oxidoreductase (EC 1.1.1.238), no gene assigned.
- H(+) + NADPH + 5-dehydro-4-deoxy-D-glucuronate ⇌ 2-dehydro-3-deoxy-D-gluconate + NADP(+) in the intracellular. MNXR62759_i, no gene assigned.
- nicotine N(1')-oxide + H2O + NADP(+) ⇌ (S)-nicotine + dioxygen + NADPH in the intracellular. MNXR12304_i (EC 1.14.13.8), encoded by MetaCyc_GHR6_2182_MONOMER or MetaCyc_GHR6_3519_MONOMER.
- NH4(+) + hydrogen peroxide + pyruvate ⇌ D-alanine zwitterion + H2O + dioxygen in the intracellular. D-alanine:oxygen oxidoreductase (deaminating) (EC 1.4.3.19, 1.4.3.3), encoded by MetaCyc_GHR6_969_MONOMER.
- 4 H2O + 2 a peptidoglycan dimer (mycobacteria) ⇌ H(+) + a peptidoglycan with D,D cross-links (mycobacteria) + 4 D-alanine zwitterion + ω, mono-trans,octa-cis-decaprenyl diphosphate in the intracellular. MNXR21182_i, encoded by MetaCyc_GHR6_1007_MONOMER.
- H(+) + ω, mono-trans,octa-cis-decaprenyl diphosphate + a peptidoglycan dimer (mycobacteria) ⇌ 2 N-acetylglucosamine--N-acetylmuramyl-(pentapeptide) pyrophosphoryl-decaprenol in the intracellular. MNXR21372_i (EC 2.4.1.-), encoded by MetaCyc_GHR6_1007_MONOMER.
- H(+) + N-acetylglucosamine--N-acetylmuramyl-(pentapeptide) pyrophosphoryl-decaprenol + UDP ⇌ N-acetylmuramoyl-pentapeptide-diphospho-decaprenol + UDP-N-acetyl-alpha-D-glucosamine(2-) in the intracellular. MNXR62270_i (EC 2.4.1.227), encoded by MetaCyc_GHR6_927_MONOMER.
- UDP-N-acetylmuramoyl-L-alanyl-D-glutamyl-6-carboxy-L-lysyl-D-alanyl-D-alanine + trans,octacis-decaprenyl phosphate ⇌ N-acetylmuramoyl-pentapeptide-diphospho-decaprenol + UMP(2-) in the intracellular. MNXR62269_i (EC 2.7.8.-), encoded by MetaCyc_GHR6_924_MONOMER.
- ditrans,octacis-undecaprenyl phosphate + UDP-N-acetylmuramoyl-L-alanyl-γ-D-glutamyl-L-lysyl-D-alanine ⇌ N-acetylmuramoyl-L-alanyl-γ-D-glutamyl-L-lysyl- D-alanyl-diphosphoundecaprenol + UMP(2-) in the intracellular. MNXR37391_i (EC 2.7.8.13), encoded by MetaCyc_GHR6_924_MONOMER.
- H(+) + N-acetylmuramoyl-L-alanyl-D-glutamyl-L-lysyl-D-alanine-diphosphoundecaprenyl-N-acetylglucosamine + UDP ⇌ N-acetylmuramoyl-L-alanyl-γ-D-glutamyl-L-lysyl- D-alanyl-diphosphoundecaprenol + UDP-N-acetyl-alpha-D-glucosamine(2-) in the intracellular. MNXR62354_i (EC 2.4.1.227), encoded by MetaCyc_GHR6_927_MONOMER.
- UDP-N-acetyl-alpha-D-glucosamine(2-) + ditrans,octacis-undecaprenyl phosphate ⇌ N-acetyl-D-glucosaminyldiphospho-ditrans,octacis-undecaprenol + UMP(2-) in the intracellular. UDP-N-acetyl-D-glucosamine:undecaprenyl-phosphate N-acetyl-D-glucosamine phosphotransferase (EC 2.7.8.33), encoded by MetaCyc_GHR6_1899_MONOMER.
- UDP-N-acetylmuramoyl-L-alanyl-gamma-D-glutamyl-L-lysyl-D-alanyl-D-alanine(3-) + ditrans,octacis-undecaprenyl phosphate ⇌ undecaprenyldiphosphonato-N-acetylmuramoyl-L-alanyl-D-gamma-glutamyl-L-lysyl-D-alanyl-D-alanine + UMP(2-) in the intracellular. MNXR36198_i (EC 2.7.8.13), encoded by MetaCyc_GHR6_924_MONOMER.
- UMP(2-) + H2O ⇌ uridine + phosphate in the intracellular. RXN-14025, no gene assigned.
- H(+) + UDP + beta-D-ManNAcA-(1->4)-alpha-D-GlcNAc-1-diphospho-ditrans,octacis-undecaprenol ⇌ N-acetyl-D-glucosaminyldiphospho-ditrans,octacis-undecaprenol + UDP-N-acetyl-beta-D-mannosaminouronate in the intracellular. MNXR56888_i (EC 2.4.1.180), no gene assigned.
- H2O + 2 NAD(+) + UDP-N-acetyl-alpha-D-mannosamine ⇌ 3 H(+) + 2 NADH(2-) + UDP-N-acetyl-beta-D-mannosaminouronate in the intracellular. MNXR64215_i (EC 1.1.1.-), encoded by MetaCyc_GHR6_1881_MONOMER.
- H(+) + NADH(2-) + 2-methylbutanal ⇌ 2-methylbutan-1-ol + NAD(+) in the intracellular. MNXR22908_i (EC 1.1.1.1), encoded by MetaCyc_GHR6_58_MONOMER or MetaCyc_GHR6_119_MONOMER or MetaCyc_GHR6_313_MONOMER or MetaCyc_GHR6_1341_MONOMER or MetaCyc_GHR6_1521_MONOMER or MetaCyc_GHR6_1913_MONOMER or MetaCyc_GHR6_2224_MONOMER or MetaCyc_GHR6_2323_MONOMER or MetaCyc_GHR6_2340_MONOMER or MetaCyc_GHR6_2573_MONOMER or MetaCyc_GHR6_3087_MONOMER or MetaCyc_GHR6_3251_MONOMER or MetaCyc_GHR6_3602_MONOMER or MetaCyc_GHR6_3775_MONOMER or MetaCyc_GHR6_3809_MONOMER or MetaCyc_GHR6_4199_MONOMER or MetaCyc_GHR6_381_MONOMER.
- H(+) + NADH(2-) + 3,24-dioxocholest-4-en-26-oyl-CoA ⇌ NAD(+) + 24-hydroxy-3-oxocholest-4-en-26-oyl-CoA in the intracellular. MNXR22320_i (EC 1.1.1.35), encoded by MetaCyc_GHR6_379_MONOMER or MetaCyc_GHR6_1600_MONOMER.
- H2O + 3-oxocholest-4,24-dien-26-oyl-CoA ⇌ 24-hydroxy-3-oxocholest-4-en-26-oyl-CoA in the intracellular. MNXR22319_i (EC 4.2.1.-), no gene assigned.
- H(+) + NADH(2-) + isobutyraldehyde ⇌ isobutanol + NAD(+) in the intracellular. MNXR22890_i (EC 1.1.1.1), encoded by MetaCyc_GHR6_58_MONOMER or MetaCyc_GHR6_119_MONOMER or MetaCyc_GHR6_313_MONOMER or MetaCyc_GHR6_1341_MONOMER or MetaCyc_GHR6_1521_MONOMER or MetaCyc_GHR6_1913_MONOMER or MetaCyc_GHR6_2224_MONOMER or MetaCyc_GHR6_2323_MONOMER or MetaCyc_GHR6_2340_MONOMER or MetaCyc_GHR6_2573_MONOMER or MetaCyc_GHR6_3087_MONOMER or MetaCyc_GHR6_3251_MONOMER or MetaCyc_GHR6_3602_MONOMER or MetaCyc_GHR6_3775_MONOMER or MetaCyc_GHR6_3809_MONOMER or MetaCyc_GHR6_4199_MONOMER or MetaCyc_GHR6_381_MONOMER.
- H(+) + NADH(2-) + 3-indoleglycolaldehyde ⇌ NAD(+) + indole-3-glycol in the intracellular. MNXR22689_i (EC 1.1.1.1), encoded by MetaCyc_GHR6_58_MONOMER or MetaCyc_GHR6_119_MONOMER or MetaCyc_GHR6_313_MONOMER or MetaCyc_GHR6_1341_MONOMER or MetaCyc_GHR6_1521_MONOMER or MetaCyc_GHR6_1913_MONOMER or MetaCyc_GHR6_2224_MONOMER or MetaCyc_GHR6_2323_MONOMER or MetaCyc_GHR6_2340_MONOMER or MetaCyc_GHR6_2573_MONOMER or MetaCyc_GHR6_3087_MONOMER or MetaCyc_GHR6_3251_MONOMER or MetaCyc_GHR6_3602_MONOMER or MetaCyc_GHR6_3775_MONOMER or MetaCyc_GHR6_3809_MONOMER or MetaCyc_GHR6_4199_MONOMER or MetaCyc_GHR6_381_MONOMER.
- H(+) + NADH(2-) + (5-hydroxyindol-3-yl)acetaldehyde ⇌ NAD(+) + 5-hydroxytryptophol in the intracellular. MNXR21032_i (EC 1.1.1.1), encoded by MetaCyc_GHR6_58_MONOMER or MetaCyc_GHR6_119_MONOMER or MetaCyc_GHR6_313_MONOMER or MetaCyc_GHR6_1341_MONOMER or MetaCyc_GHR6_1521_MONOMER or MetaCyc_GHR6_1913_MONOMER or MetaCyc_GHR6_2224_MONOMER or MetaCyc_GHR6_2323_MONOMER or MetaCyc_GHR6_2340_MONOMER or MetaCyc_GHR6_2573_MONOMER or MetaCyc_GHR6_3087_MONOMER or MetaCyc_GHR6_3251_MONOMER or MetaCyc_GHR6_3602_MONOMER or MetaCyc_GHR6_3775_MONOMER or MetaCyc_GHR6_3809_MONOMER or MetaCyc_GHR6_4199_MONOMER or MetaCyc_GHR6_381_MONOMER.
- H(+) + NADH(2-) + 3-methylbutanal ⇌ isoamylol + NAD(+) in the intracellular. 3-Methylbutanol:NAD(P) oxidoreductase (EC 1.1.1.1, 1.1.1.265), encoded by MetaCyc_GHR6_58_MONOMER or MetaCyc_GHR6_119_MONOMER or MetaCyc_GHR6_313_MONOMER or MetaCyc_GHR6_1341_MONOMER or MetaCyc_GHR6_1521_MONOMER or MetaCyc_GHR6_1913_MONOMER or MetaCyc_GHR6_2224_MONOMER or MetaCyc_GHR6_2323_MONOMER or MetaCyc_GHR6_2340_MONOMER or MetaCyc_GHR6_2573_MONOMER or MetaCyc_GHR6_3087_MONOMER or MetaCyc_GHR6_3251_MONOMER or MetaCyc_GHR6_3602_MONOMER or MetaCyc_GHR6_3775_MONOMER or MetaCyc_GHR6_3809_MONOMER or MetaCyc_GHR6_4199_MONOMER or MetaCyc_GHR6_381_MONOMER.
- phytol + NAD(+) ⇌ phytenal: C20H38O + NADH(2-) + H(+) in the intracellular. RXN66-478, encoded by MetaCyc_GHR6_58_MONOMER or MetaCyc_GHR6_119_MONOMER or MetaCyc_GHR6_313_MONOMER or MetaCyc_GHR6_1341_MONOMER or MetaCyc_GHR6_1521_MONOMER or MetaCyc_GHR6_1913_MONOMER or MetaCyc_GHR6_2224_MONOMER or MetaCyc_GHR6_2323_MONOMER or MetaCyc_GHR6_2340_MONOMER or MetaCyc_GHR6_2573_MONOMER or MetaCyc_GHR6_3087_MONOMER or MetaCyc_GHR6_3251_MONOMER or MetaCyc_GHR6_3602_MONOMER or MetaCyc_GHR6_3775_MONOMER or MetaCyc_GHR6_3809_MONOMER or MetaCyc_GHR6_4199_MONOMER or MetaCyc_GHR6_381_MONOMER.
- NADH(2-) + H2O ⇌ (6S)-6beta-hydroxy-1,4,5,6-tetrahydronicotinamide adenine dinucleotide in the intracellular. MNXR22348_i, no gene assigned.
- H(+) + NADH(2-) + 3-methoxy-4-hydroxyphenylglycolaldehyde ⇌ 3-methoxy-4-hydroxyphenylglycol + NAD(+) in the intracellular. MNXR21100_i (EC 1.1.1.1), encoded by MetaCyc_GHR6_58_MONOMER or MetaCyc_GHR6_119_MONOMER or MetaCyc_GHR6_313_MONOMER or MetaCyc_GHR6_1341_MONOMER or MetaCyc_GHR6_1521_MONOMER or MetaCyc_GHR6_1913_MONOMER or MetaCyc_GHR6_2224_MONOMER or MetaCyc_GHR6_2323_MONOMER or MetaCyc_GHR6_2340_MONOMER or MetaCyc_GHR6_2573_MONOMER or MetaCyc_GHR6_3087_MONOMER or MetaCyc_GHR6_3251_MONOMER or MetaCyc_GHR6_3602_MONOMER or MetaCyc_GHR6_3775_MONOMER or MetaCyc_GHR6_3809_MONOMER or MetaCyc_GHR6_4199_MONOMER or MetaCyc_GHR6_381_MONOMER.
- H(+) + NADH(2-) + propanoyl-CoA ⇌ CoA + NAD(+) + propanal in the intracellular. MNXR62675_i (EC 1.2.1.-), no gene assigned.
- H(+) + NADH(2-) + a trans hexadecenoyl-[acp] ⇌ a palmitoyl-[acp] + NAD(+) in the intracellular. MNXR23954_i (EC 1.3.1.9), encoded by MetaCyc_GHR6_2095_MONOMER.
- 1-palmitoyl-sn-glycerol 3-phosphate + a palmitoyl-[acp] ⇌ dipalmitoyl phosphatidate + holo-[acyl-carrier protein] in the intracellular. MNXR38007_i (EC 2.3.1.51), encoded by MetaCyc_GHR6_2628_MONOMER.
- a cis-delta13-C32:1-[acp] + a malonyl-[acp] ⇌ a cis-delta15-3-oxo-C34:1-[acp] + CO(2) + holo-[acyl-carrier protein] in the intracellular. MNXR64047_i (EC 2.3.1.41), encoded by MetaCyc_GHR6_1565_MONOMER or MetaCyc_GHR6_1650_MONOMER or MetaCyc_GHR6_2375_MONOMER or MetaCyc_GHR6_2514_MONOMER.
- H(+) + a cis-delta15-3-oxo-C34:1-[acp] + NADPH ⇌ a cis-delta15-3-hydroxyC34:1-[acp] + NADP(+) in the intracellular. MNXR64051_i (EC 1.1.1.100), no gene assigned.
- H2O + N,N-dimethylaniline N-oxide + NADP(+) ⇌ H(+) + dioxygen + N,N-dimethylaniline + NADPH in the intracellular. N,N-dimethylaniline,NADPH:oxygen oxidoreductase(N-oxide-forming) (EC 1.14.13.8), encoded by MetaCyc_GHR6_2182_MONOMER or MetaCyc_GHR6_3519_MONOMER.
- L-phenylalanine + 10-formyltetrahydrofolate(2-) + dioxygen ⇌ L-tyrosine zwitterion + 10-formyltetrahydrofolate-4a-carbinolamine: C20H21N7O8 in the intracellular. RXN-13907, encoded by MetaCyc_GHR6_3171_MONOMER.
- 2-iminoacetate + C15815 + L-tyrosine zwitterion ⇌ 4-methyl-5-(2-phosphonatooxyethyl)thiazole(2-) in the intracellular. R07465, encoded by Pmen_4167.
- 4-methyl-5-(2-phosphonatooxyethyl)thiazole(2-) ⇌ C15815 + 1-deoxy-D-xylulose 5-phosphate(2-) + L-tyrosine zwitterion in the intracellular. R07464, encoded by Pmen_4167.
- 2-iminoacetate + 1-deoxy-D-xylulose 5-phosphate(2-) + a thiocarboxy-adenylated-[ThiS-Protein] ⇌ a ThiS sulfur-carrier protein + 2 H2O + (R,Z)- 2-(2-carboxy-4-methylthiazol-5(2H)-ylidene)ethyl phosphate in the intracellular. MNXR24802_i (EC 2.8.1.10), encoded by MetaCyc_GHR6_4240_MONOMER.
- diphosphate(3-) + a carboxy-adenylated-[ThiS sulfur-carrier protein] ⇌ a ThiS sulfur-carrier protein + ATP in the intracellular. MNXR24017_i (EC 2.7.7.73), no gene assigned.
- 2 H(+) + 2-Methyl-4-amino-5-hydroxymethylpyrimidine diphosphate + (R,Z)- 2-(2-carboxy-4-methylthiazol-5(2H)-ylidene)ethyl phosphate ⇌ diphosphate(3-) + CO(2) + thiamine(1+) monophosphate(2-) in the intracellular. MNXR62641_i (EC 2.5.1.3), encoded by MetaCyc_GHR6_3836_MONOMER.
- H(+) + 3-methyl-2-oxobutanoate ⇌ CO(2) + isobutyraldehyde in the intracellular. MNXR22886_i (EC 4.1.1.72), no gene assigned.
- a cis-docos-3-enoyl-[acp] + a malonyl-[acp] ⇌ a cis-delta5-3-oxo-C24:1-[acp] + CO(2) + holo-[acyl-carrier protein] in the intracellular. MNXR64038_i (EC 2.3.1.41), encoded by MetaCyc_GHR6_1565_MONOMER or MetaCyc_GHR6_1650_MONOMER or MetaCyc_GHR6_2375_MONOMER or MetaCyc_GHR6_2514_MONOMER.
- H(+) + a cis-delta5-3-oxo-C24:1-[acp] + NADPH ⇌ a cis-delta5-3-hydroxyC24:1-[acp] + NADP(+) in the intracellular. MNXR64080_i (EC 1.1.1.100), encoded by MetaCyc_GHR6_745_MONOMER or MetaCyc_GHR6_1648_MONOMER or MetaCyc_GHR6_3747_MONOMER.
- H(+) + aldehyde + NADPH ⇌ NADP(+) + a primary alcohol in the intracellular. primary_alcohol:NADP+ oxidoreductase (EC 1.1.1.2, 1.1.1.71), encoded by MetaCyc_GHR6_58_MONOMER or MetaCyc_GHR6_119_MONOMER or MetaCyc_GHR6_313_MONOMER or MetaCyc_GHR6_1341_MONOMER or MetaCyc_GHR6_1521_MONOMER or MetaCyc_GHR6_1913_MONOMER or MetaCyc_GHR6_2224_MONOMER or MetaCyc_GHR6_2323_MONOMER or MetaCyc_GHR6_2340_MONOMER or MetaCyc_GHR6_2573_MONOMER or MetaCyc_GHR6_3087_MONOMER or MetaCyc_GHR6_3251_MONOMER or MetaCyc_GHR6_3602_MONOMER or MetaCyc_GHR6_3775_MONOMER or MetaCyc_GHR6_3809_MONOMER or MetaCyc_GHR6_4199_MONOMER.
- a primary alcohol + an oxidized azurin ⇌ aldehyde + a reduced azurin in the intracellular. alcohol:azurin oxidoreductase (EC 1.1.9.1), encoded by MetaCyc_GHR6_58_MONOMER or MetaCyc_GHR6_119_MONOMER or MetaCyc_GHR6_313_MONOMER or MetaCyc_GHR6_1341_MONOMER or MetaCyc_GHR6_1521_MONOMER or MetaCyc_GHR6_1913_MONOMER or MetaCyc_GHR6_2224_MONOMER or MetaCyc_GHR6_2323_MONOMER or MetaCyc_GHR6_2340_MONOMER or MetaCyc_GHR6_2573_MONOMER or MetaCyc_GHR6_3087_MONOMER or MetaCyc_GHR6_3251_MONOMER or MetaCyc_GHR6_3602_MONOMER or MetaCyc_GHR6_3775_MONOMER or MetaCyc_GHR6_3809_MONOMER or MetaCyc_GHR6_4199_MONOMER.
- 2 an oxidized cytochrome cL + a primary alcohol ⇌ 2 a reduced cytochrome cL + aldehyde in the intracellular. MNXR37386_i (EC 1.1.2.7), encoded by MetaCyc_GHR6_58_MONOMER or MetaCyc_GHR6_119_MONOMER or MetaCyc_GHR6_313_MONOMER or MetaCyc_GHR6_1341_MONOMER or MetaCyc_GHR6_1521_MONOMER or MetaCyc_GHR6_1913_MONOMER or MetaCyc_GHR6_2224_MONOMER or MetaCyc_GHR6_2323_MONOMER or MetaCyc_GHR6_2340_MONOMER or MetaCyc_GHR6_2573_MONOMER or MetaCyc_GHR6_3087_MONOMER or MetaCyc_GHR6_3251_MONOMER or MetaCyc_GHR6_3602_MONOMER or MetaCyc_GHR6_3775_MONOMER or MetaCyc_GHR6_3809_MONOMER or MetaCyc_GHR6_4199_MONOMER.
- acceptor beta-D-glucuronoside + H2O ⇌ a primary alcohol + D-glucuronate in the intracellular. MNXR61891_i (EC 3.2.1.31), no gene assigned.
- keto-D-fructuronate ⇌ D-glucuronate in the intracellular. MNXR61965_i (EC 5.3.1.12), no gene assigned.
- H(+) + NADPH + 3-oxo-docosapentaenoyl-CoA ⇌ NADP(+) + 3-hydroxy-docosapentaenoyl-CoA in the intracellular. MNXR62989_i (EC 1.1.1.100), encoded by MetaCyc_GHR6_745_MONOMER or MetaCyc_GHR6_1648_MONOMER or MetaCyc_GHR6_3747_MONOMER.
- H(+) + NADPH + 3-oxo-eicosatrienoyl-CoA ⇌ NADP(+) + 3-hydroxy-eicosatrienoyl-CoA in the intracellular. MNXR62733_i (EC 1.1.1.100), encoded by MetaCyc_GHR6_745_MONOMER or MetaCyc_GHR6_1648_MONOMER or MetaCyc_GHR6_3747_MONOMER.
- H(+) + 6,7-dihydropteridine + NADPH ⇌ 5,6,7,8-tetrahydropteridine + NADP(+) in the intracellular. 5,6,7,8-tetrahydropteridine:NADP+ oxidoreductase (EC 1.5.1.34), encoded by MetaCyc_GHR6_2051_MONOMER.
- H(+) + a 3-oxo-cis-Δ9-hexadecenoyl-[acp] + NADPH ⇌ a 3R-hydroxy cis Δ9-hexadecenoyl-[acp] + NADP(+) in the intracellular. MNXR20969_i (EC 1.1.1.100), encoded by MetaCyc_GHR6_745_MONOMER or MetaCyc_GHR6_1648_MONOMER or MetaCyc_GHR6_3747_MONOMER.
- a 3R-hydroxy cis Δ9-hexadecenoyl-[acp] ⇌ a trans-Δ3-cis-Δ9-hexadecenoyl-[acp] + H2O in the intracellular. MNXR20970_i (EC 4.2.1.59), no gene assigned.
- H(+) + a cis,cis-delta7,25-3-oxo-C44:2-[acp] + NADPH ⇌ a cis,cis-delta7,25-3-hydroxyC44:2-[acp] + NADP(+) in the intracellular. MNXR64056_i (EC 1.1.1.100), encoded by MetaCyc_GHR6_745_MONOMER or MetaCyc_GHR6_1648_MONOMER or MetaCyc_GHR6_3747_MONOMER.
- H(+) + a cis,cis-delta15,33-3-oxo-C52:2-[acp] + NADPH ⇌ a cis,cis-delta15,33-3-hydroxy C52:2-[acp] + NADP(+) in the intracellular. MNXR64017_i (EC 1.1.1.100), encoded by MetaCyc_GHR6_745_MONOMER or MetaCyc_GHR6_1648_MONOMER or MetaCyc_GHR6_3747_MONOMER.
- H(+) + a cis,cis-delta5,23-3-oxo-C42:2-[acp] + NADPH ⇌ a cis,cis-delta5,23-3-hydroxyC42:2-[acp] + NADP(+) in the intracellular. MNXR64024_i (EC 1.1.1.100), encoded by MetaCyc_GHR6_745_MONOMER or MetaCyc_GHR6_1648_MONOMER or MetaCyc_GHR6_3747_MONOMER.
- H(+) + a 3-oxo-pimelyl-[acp] methyl ester + NADPH ⇌ a 3R-hydroxypimelyl-[acp] methyl ester + NADP(+) in the intracellular. MNXR21510_i (EC 1.1.1.100), no gene assigned.
- a 3R-hydroxypimelyl-[acp] methyl ester ⇌ an enoylpimelyl-[acp] methyl ester + H2O in the intracellular. MNXR21511_i (EC 4.2.1.59), no gene assigned.
- H(+) + a cis,cis-delta7,19-3-oxo-C38:2-[acp] + NADPH ⇌ a cis,cis-delta7,19-3-hydroxyC38:2-[acp] + NADP(+) in the intracellular. MNXR64040_i (EC 1.1.1.100), encoded by MetaCyc_GHR6_745_MONOMER or MetaCyc_GHR6_1648_MONOMER or MetaCyc_GHR6_3747_MONOMER.
- H(+) + a cis,cis-delta21,39-3-oxo-C58:2-[acp] + NADPH ⇌ a cis,cis-delta21,39-3-hydroxyC58:2-[acp] + NADP(+) in the intracellular. MNXR64074_i (EC 1.1.1.100), encoded by MetaCyc_GHR6_745_MONOMER or MetaCyc_GHR6_1648_MONOMER or MetaCyc_GHR6_3747_MONOMER.
- H(+) + a cis,cis-delta11,29-3-oxo-C48:2-[acp] + NADPH ⇌ a cis,cis-delta11,29-3-hydroxy C48:2-[acp] + NADP(+) in the intracellular. MNXR64085_i (EC 1.1.1.100), encoded by MetaCyc_GHR6_745_MONOMER or MetaCyc_GHR6_1648_MONOMER or MetaCyc_GHR6_3747_MONOMER.
- H(+) + a cis,cis-delta19,31-3-oxo-C50:2-[acp] + NADPH ⇌ a cis,cis-delta19,31-3-hydroxyC50:2-[acp] + NADP(+) in the intracellular. MNXR64091_i (EC 1.1.1.100), encoded by MetaCyc_GHR6_745_MONOMER or MetaCyc_GHR6_1648_MONOMER or MetaCyc_GHR6_3747_MONOMER.
- H(+) + a 3-oxo-cis-Δ7-tetradecenoyl-[acp] + NADPH ⇌ a 3R-hydroxy cis Δ7-tetradecenoyl-[acp] + NADP(+) in the intracellular. MNXR20965_i (EC 1.1.1.100), encoded by MetaCyc_GHR6_745_MONOMER or MetaCyc_GHR6_1648_MONOMER or MetaCyc_GHR6_3747_MONOMER.
- a 3R-hydroxy cis Δ7-tetradecenoyl-[acp] ⇌ a trans-Δ3-cis-Δ7-tetradecenoyl-[acp] + H2O in the intracellular. MNXR20966_i (EC 4.2.1.59), no gene assigned.
- H(+) + a 3-oxo-cis-vaccenoyl-[acp] + NADPH ⇌ a (R)-3-hydroxy-cis-vaccenoyl-[acp] + NADP(+) in the intracellular. MNXR23892_i (EC 1.1.1.100), no gene assigned.
- a (R)-3-hydroxy-cis-vaccenoyl-[acp] ⇌ a cis-vaccen-2-enoyl-[acp] + H2O in the intracellular. MNXR23893_i (EC 4.2.1.59), no gene assigned.
- H(+) + a cis,cis-delta13,25-3-oxo-C44:2-[acp] + NADPH ⇌ a cis,cis-delta13,25-3-hydroxyC44:2-[acp] + NADP(+) in the intracellular. MNXR64031_i (EC 1.1.1.100), encoded by MetaCyc_GHR6_745_MONOMER or MetaCyc_GHR6_1648_MONOMER or MetaCyc_GHR6_3747_MONOMER.
- H(+) + a cis-delta11-3-oxo-C30:1-[acp] + NADPH ⇌ a cis-delta11-3-hydroxyC30:1-[acp] + NADP(+) in the intracellular. MNXR64021_i (EC 1.1.1.100), no gene assigned.
- H(+) + a cis,cis-delta17,29-3-oxo-C48:2-[acp] + NADPH ⇌ a cis,cis-delta17,29-3-hydroxyC48:2-[acp] + NADP(+) in the intracellular. MNXR64079_i (EC 1.1.1.100), encoded by MetaCyc_GHR6_745_MONOMER or MetaCyc_GHR6_1648_MONOMER or MetaCyc_GHR6_3747_MONOMER.
- H(+) + a 3-oxo-glutaryl-[acp] methyl ester + NADPH ⇌ a 3R-hydroxyglutaryl-[acp] methyl ester + NADP(+) in the intracellular. MNXR21506_i (EC 1.1.1.100), no gene assigned.
- a 3R-hydroxyglutaryl-[acp] methyl ester ⇌ an enoylglutaryl-[acp] methyl ester + H2O in the intracellular. MNXR21507_i (EC 4.2.1.59), no gene assigned.
- H(+) + a 3-oxo-petroslinoyl-[acp] + NADPH ⇌ a (R)-3-hydroxypetroselinoyl-[acp] + NADP(+) in the intracellular. MNXR23888_i (EC 1.1.1.100), no gene assigned.
- a petrosel-2-enoyl-[acp] + H2O ⇌ a (R)-3-hydroxypetroselinoyl-[acp] in the intracellular. MNXR23889_i (EC 4.2.1.-), no gene assigned.
- H(+) + a cis,cis-delta19,37-3-oxo-C56:2-[acp] + NADPH ⇌ a cis,cis-delta19,37-3-hydroxy-C56:2-[acp] + NADP(+) in the intracellular. MNXR64059_i (EC 1.1.1.100), encoded by MetaCyc_GHR6_745_MONOMER or MetaCyc_GHR6_1648_MONOMER or MetaCyc_GHR6_3747_MONOMER.
- H(+) + a cis,cis-delta15,27-3-oxo-C46:2-[acp] + NADPH ⇌ a cis,cis-delta15,27-3-hydroxyC46:2-[acp] + NADP(+) in the intracellular. MNXR64065_i (EC 1.1.1.100), encoded by MetaCyc_GHR6_745_MONOMER or MetaCyc_GHR6_1648_MONOMER or MetaCyc_GHR6_3747_MONOMER.
- H(+) + a cis,cis-delta9,27-3-oxo-C46:2-[acp] + NADPH ⇌ a cis,cis-delta9,27-3-hydroxyC46:2-[acp] + NADP(+) in the intracellular. MNXR64073_i (EC 1.1.1.100), encoded by MetaCyc_GHR6_745_MONOMER or MetaCyc_GHR6_1648_MONOMER or MetaCyc_GHR6_3747_MONOMER.
- CO(2) + an acetoacetyl-[acp] + holo-[acyl-carrier protein] ⇌ acetyl-[acyl-carrier protein] + a malonyl-[acp] in the intracellular. MNXR47463_i (EC 2.3.1.41), encoded by MetaCyc_GHR6_395_MONOMER or MetaCyc_GHR6_2741_MONOMER or MetaCyc_GHR6_3623_MONOMER or MetaCyc_GHR6_3724_MONOMER or MetaCyc_GHR6_3880_MONOMER.
- H(+) + holo-[acyl-carrier protein] + malonyl-CoA ⇌ CoA + a malonyl-[acp] in the intracellular. MNXR62017_i (EC 2.3.1.39), encoded by MetaCyc_GHR6_1647_MONOMER or MetaCyc_GHR6_2741_MONOMER or MetaCyc_GHR6_3623_MONOMER or MetaCyc_GHR6_3724_MONOMER or MetaCyc_GHR6_3880_MONOMER.
- a 3-oxo-glutaryl-[acp] methyl ester + CoA + CO(2) ⇌ a malonyl-[acp] + malonyl-CoA methyl ester in the intracellular. MNXR62388_i (EC 2.3.1.180), no gene assigned.
- H(+) + UDP-2,3-bis(3-hydroxytetradecanoyl)-D-glucosamine(2-) + holo-[acyl-carrier protein] ⇌ UDP-3-O-[(3R)-3-hydroxytetradecanoyl]-D-glucosamine(1-) + an (3R)-3-hydroxymyristoyl-[acp] in the intracellular. MNXR38093_i (EC 2.3.1.191), encoded by MetaCyc_GHR6_3102_MONOMER.
- H2O + a trans tetradec-2-enoyl-[acp] ⇌ an (3R)-3-hydroxymyristoyl-[acp] in the intracellular. MNXR23879_i (EC 4.2.1.59), encoded by MetaCyc_GHR6_3101_MONOMER or MetaCyc_GHR6_2741_MONOMER or MetaCyc_GHR6_3623_MONOMER or MetaCyc_GHR6_3724_MONOMER or MetaCyc_GHR6_3880_MONOMER.
- (KDO)2-(palmitoleoyl-myristoyl)-lipid A + holo-[acyl-carrier protein] ⇌ a myristoyl-[acp] + (KDO)2-(palmitoleoyl)-lipid IVA in the intracellular. MNXR37202_i (EC 2.3.1.-), no gene assigned.
- H(+) + NADH(2-) + a trans tetradec-2-enoyl-[acp] ⇌ a myristoyl-[acp] + NAD(+) in the intracellular. MNXR23953_i (EC 1.3.1.9), no gene assigned.
- holo-[acyl-carrier protein] + Kdo2-lipid A(6-) ⇌ (KDO)2-(lauroyl)-lipid IVA + a myristoyl-[acp] in the intracellular. MNXR37201_i (EC 2.3.1.-), no gene assigned.
- H(+) + NADH(2-) + ketone ⇌ a secondary alcohol + NAD(+) in the intracellular. Secondary_alcohol:NAD+ oxidoreductase (EC 1.1.1.1, 1.1.1.-), encoded by MetaCyc_GHR6_58_MONOMER or MetaCyc_GHR6_119_MONOMER or MetaCyc_GHR6_313_MONOMER or MetaCyc_GHR6_1341_MONOMER or MetaCyc_GHR6_1521_MONOMER or MetaCyc_GHR6_1913_MONOMER or MetaCyc_GHR6_2224_MONOMER or MetaCyc_GHR6_2323_MONOMER or MetaCyc_GHR6_2340_MONOMER or MetaCyc_GHR6_2573_MONOMER or MetaCyc_GHR6_3087_MONOMER or MetaCyc_GHR6_3251_MONOMER or MetaCyc_GHR6_3602_MONOMER or MetaCyc_GHR6_3775_MONOMER or MetaCyc_GHR6_3809_MONOMER or MetaCyc_GHR6_4199_MONOMER or MetaCyc_GHR6_381_MONOMER.
- H(+) + NADH(2-) + a trans oct-2-enoyl-[acp] ⇌ an octanoyl-[acp] + NAD(+) in the intracellular. MNXR23950_i (EC 1.3.1.9), encoded by MetaCyc_GHR6_2095_MONOMER.
- an octanoyl-[acp] + lipoylprotein ⇌ a [lipoyl-carrier protein] N6-octanoyl-L-lysine + holo-[acyl-carrier protein] in the intracellular. MNXR63989_i (EC 2.3.1.181), encoded by MetaCyc_GHR6_3855_MONOMER.
- ATP + octanoate + lipoylprotein ⇌ diphosphate(3-) + AMP + a [lipoyl-carrier protein] N6-octanoyl-L-lysine in the intracellular. MNXR63877_i, no gene assigned.
- 2 5'-deoxyadenosine + 2 L-methionine zwitterion + a [lipoyl-carrier protein] N6-lipoyl-L-lysine ⇌ 2 S-adenosyl-L-methionine + a [lipoyl-carrier protein] N6-octanoyl-L-lysine + 2 hydrogen sulfide in the intracellular. MNXR63990_i (EC 2.8.1.8), encoded by MetaCyc_GHR6_3854_MONOMER.
- S-adenosyl-L-homocysteine + N7-methylguanine46 in tRNA ⇌ guanine46 in tRNA + S-adenosyl-L-methionine in the intracellular. MNXR24845_i (EC 2.1.1.33), encoded by MetaCyc_GHR6_4239_MONOMER.
- H(+) + 2 S-adenosyl-L-homocysteine + precorrin-2(7-) ⇌ 2 S-adenosyl-L-methionine + uroporphyrinogen III(8-) in the intracellular. MNXR5286_i (EC 2.1.1.107), encoded by MetaCyc_GHR6_1679_MONOMER or MetaCyc_GHR6_2132_MONOMER.
- S-adenosyl-L-homocysteine + cobalt-precorrin-5A ⇌ S-adenosyl-L-methionine + cobalt-precorrin-4 in the intracellular. MNXR37817_i (EC 2.1.1.133), encoded by MetaCyc_GHR6_4669_MONOMER.
- H(+) + S-adenosyl-L-methionine + cobalt-precorrin-3 ⇌ S-adenosyl-L-homocysteine + cobalt-precorrin-4 in the intracellular. MNXR37816_i (EC 2.1.1.131), encoded by MetaCyc_GHR6_4654_MONOMER.
- S-adenosyl-L-homocysteine + a methylated methyl acceptor ⇌ S-adenosyl-L-methionine + a demethylated methyl acceptor in the intracellular. MNXR49698_i (EC 2.1.1.-), no gene assigned.
- H(+) + S-adenosyl-L-homocysteine + acetate + precorrin-6A ⇌ precorrin-5(8-) + S-adenosyl-L-methionine + H2O in the intracellular. MNXR32316_i (EC 2.1.1.152), encoded by MetaCyc_GHR6_4663_MONOMER.
- 2 H(+) + precorrin-4(8-) + S-adenosyl-L-homocysteine ⇌ S-adenosyl-L-methionine + precorrin-3B in the intracellular. MNXR36765_i (EC 2.1.1.131), encoded by MetaCyc_GHR6_4654_MONOMER.
- H(+) + precorrin-3A(7-) + S-adenosyl-L-homocysteine ⇌ S-adenosyl-L-methionine + precorrin-2(7-) in the intracellular. MNXR4115_i (EC 2.1.1.130), encoded by MetaCyc_GHR6_4653_MONOMER.
- H(+) + S-adenosyl-L-homocysteine + a phospholipid cyclopropane fatty acid ⇌ a phospholipid olefinic fatty acid + S-adenosyl-L-methionine in the intracellular. S-Adenosyl-L-methionine:unsaturated-phospholipid methyltransferase (cyclizing) (EC 2.1.1.79), encoded by MetaCyc_GHR6_4643_MONOMER or MetaCyc_GHR6_1079_MONOMER.
- 2 H(+) + S-adenosyl-L-methionine + cobalt-precorrin-7 ⇌ CO(2) + S-adenosyl-L-homocysteine + cobalt-precorrin-8x in the intracellular. MNXR9219_i (EC 2.1.1.196), no gene assigned.
- cobalt-precorrin-8x ⇌ cobyrinate in the intracellular. MNXR37818_i, encoded by MetaCyc_GHR6_4652_MONOMER.
- precorrin-7: C44H52N4O14 + S-adenosyl-L-methionine ⇌ precorrin-8X(7-) + S-adenosyl-L-homocysteine + 2 H(+) in the intracellular. RXN-13826, encoded by MetaCyc_GHR6_4650_MONOMER.
- 2 H(+) + S-adenosyl-L-homocysteine + cobalt-precorrin-6A ⇌ S-adenosyl-L-methionine + cobalt-precorrin-5B in the intracellular. MNXR9218_i (EC 2.1.1.195), no gene assigned.
- H2O + cobalt-precorrin-5A ⇌ H(+) + cobalt-precorrin-5B + acetaldehyde in the intracellular. MNXR9226_i (EC 3.7.1.12), encoded by MetaCyc_GHR6_4668_MONOMER.
- 2 H2O + acetaldehyde ⇌ hydrogen peroxide + ethanol in the intracellular. MNXR1047_i (EC 1.11.1.6), encoded by MetaCyc_GHR6_3944_MONOMER or MetaCyc_GHR6_2313_MONOMER.
- ethanol + phosphate ⇌ ethyl phosphate(2-) + H2O in the intracellular. MNXR23435_i (EC 3.1.3.1), encoded by MetaCyc_GHR6_748_MONOMER or MetaCyc_GHR6_844_MONOMER.
- nitroethane + dioxygen ⇌ nitrite + acetaldehyde + MNXM9214_i in the intracellular. MNXR19333_i (EC 1.13.12.16), encoded by MetaCyc_GHR6_562_MONOMER or MetaCyc_GHR6_4007_MONOMER.
- nitrite + ferricytochrome ⇌ nitrate + ferrocytochrome in the intracellular. MNXR62049_i (EC 1.9.6.1), encoded by MetaCyc_GHR6_3038_MONOMER.
- H(+) + nitrite + pyruvate ⇌ pyruvate oxime + dioxygen in the intracellular. MNXR22558_i, no gene assigned.
- pyruvate + hydroxylamine ⇌ H2O + pyruvate oxime in the intracellular. MNXR22557_i, no gene assigned.
- 5,6,7,8-tetrahydrobiopterin + dioxygen + L-phenylalanine ⇌ 4a-hydroxytetrahydrobiopterin + L-tyrosine zwitterion in the intracellular. L-phenylalanine,tetrahydrobiopterin:oxygen oxidoreductase(4-hydroxylating) (EC 1.14.16.1), encoded by MetaCyc_GHR6_3171_MONOMER.
- H(+) + 2-hydroxy-5-carboxymuconate-6-semialdehyde ⇌ 3,4-dihydroxybenzoate + dioxygen in the intracellular. MNXR21085_i, no gene assigned.
- H(+) + urate + hydrogen peroxide ⇌ 9H-xanthine + H2O + dioxygen in the intracellular. MNXR26459_i (EC 1.17.3.2), encoded by MetaCyc_GHR6_2803_MONOMER.
- H2O + octan-1-ol + an oxidized rubredoxin ⇌ dioxygen + octane + a reduced rubredoxin in the intracellular. Octane,reduced-rubredoxin:oxygen 1-oxidoreductase (EC 1.14.15.3), encoded by MetaCyc_GHR6_443_MONOMER or MetaCyc_GHR6_2801_MONOMER.
- a 7-hydroxy-long-chain acyl-[acp]: + a reduced flavodoxin + dioxygen ⇌ a 7,8-dihydroxy-long-chain acyl-[acp]: + an oxidized flavodoxin + H2O in the intracellular. RXN-13836, no gene assigned.
- H2O + dATP + an oxidized flavodoxin ⇌ ATP + a reduced flavodoxin in the intracellular. MNXR24365_i, no gene assigned.
- H2O + dGTP(3-) + an oxidized flavodoxin ⇌ a reduced flavodoxin + GTP in the intracellular. MNXR24366_i, no gene assigned.
- H2O + dCTP(3-) + an oxidized flavodoxin ⇌ a reduced flavodoxin + CTP(3-) in the intracellular. MNXR24363_i, no gene assigned.
- H2O + an oxidized flavodoxin + dUTP(3-) ⇌ UTP (3-) + a reduced flavodoxin in the intracellular. MNXR24364_i, no gene assigned.
- acyl-[acyl-carrier protein] + a reduced flavodoxin + dioxygen ⇌ a 7-hydroxy-long-chain acyl-[acp]: + an oxidized flavodoxin + H2O in the intracellular. RXN-13835, no gene assigned.
- diphosphate(3-) + a uridylylated PII protein ⇌ a PII protein + UTP (3-) in the intracellular. MNXR24870_i (EC 2.7.7.59), encoded by MetaCyc_GHR6_3114_MONOMER.
- H(+) + a 1,2-diacylglycerol-3-phosphate + CTP(3-) ⇌ diphosphate(3-) + a CDP-2,3,4-saturated-diacylglycerol in the intracellular. MNXR63932_i (EC 2.7.7.41), encoded by MetaCyc_GHR6_3107_MONOMER.
- diphosphate(3-) + RNA ⇌ RNA + ribonucleoside triphosphate in the intracellular. MNXR14612_i (EC 2.7.7.48, 2.7.7.6), encoded by MetaCyc_GHR6_874_MONOMER or MetaCyc_GHR6_3947_MONOMER or MetaCyc_GHR6_3978_MONOMER or MetaCyc_GHR6_3979_MONOMER or MetaCyc_GHR6_4464_MONOMER.